Cardiolipin Biosynthesis CL(18:0/16:1(9Z)/22:5(4Z,7Z,10Z,13Z,16Z)/22:5(7Z,10Z,13Z,16Z,19Z)) (SMP0069451, PW070464)

Organism: Mus musculus
Category: Metabolic

Description:
Cardiolipin (CL) is an important component of the inner mitochondrial membrane where it constitutes about 20% of the total lipid composition. It is essential for the optimal function of numerous enzymes that are involved in mitochondrial energy metabolism (Wikipedia). Cardiolipin biosynthesis occurs mainly in the mitochondria, but there also exists an alternative synthesis route for CDP-diacylglycerol that takes place in the endoplasmic reticulum. This second route may supplement this pathway. All membrane-localized enzymes are coloured dark green in the image. First, dihydroxyacetone phosphate (or glycerone phosphate) from glycolysis is used by the cytosolic enzyme glycerol-3-phosphate dehydrogenase [NAD(+)] to synthesize sn-glycerol 3-phosphate. Second, the mitochondrial outer membrane enzyme glycerol-3-phosphate acyltransferase esterifies an acyl-group to the sn-1 position of sn-glycerol 3-phosphate to form 1-acyl-sn-glycerol 3-phosphate (lysophosphatidic acid or LPA). Third, the enzyme 1-acyl-sn-glycerol-3-phosphate acyltransferase converts LPA into phosphatidic acid (PA or 1,2-diacyl-sn-glycerol 3-phosphate) by esterifying an acyl-group to the sn-2 position of the glycerol backbone. PA is then transferred to the inner mitochondrial membrane to continue cardiolipin synthesis. Fourth, magnesium-dependent phosphatidate cytidylyltransferase catalyzes the conversion of PA into CDP-diacylglycerol. Fifth, CDP-diacylglycerol--glycerol-3-phosphate 3-phosphatidyltransferase synthesizes phosphatidylglycerophosphate (PGP). Sixth, phosphatidylglycerophosphatase and protein-tyrosine phosphatase dephosphorylates PGP to form phosphatidylglycerol (PG). Last, cardiolipin synthase catalyzes the synthesis of cardiolipin by transferring a phosphatidyl group from a second CDP-diacylglycerol to PG. It requires a divalent metal cation cofactor.

Proteins:
Glycerol-3-phosphate acyltransferase 1, mitochondrial (Gpam, Q61586); Phosphatidylglycerophosphatase and protein-tyrosine phosphatase 1 (Ptpmt1, Q66GT5); CDP-diacylglycerol--glycerol-3-phosphate 3-phosphatidyltransferase, mitochondrial (Pgs1, Q8BHF7); Phosphatidate cytidylyltransferase 2 (Cds2, Q99L43); 1-acyl-sn-glycerol-3-phosphate acyltransferase epsilon (Agpat5, Q9D1E8); Cardiolipin synthase (CMP-forming) (Crls1, Q80ZM8); Glycerol-3-phosphate dehydrogenase [NAD(+)], cytoplasmic (Gpd1, P13707)

Metabolites:
CDP-DG(18:0/16:1(9Z)); CDP-DG(22:5(4Z,7Z,10Z,13Z,16Z)/22:5(7Z,10Z,13Z,16Z,19Z)); CL(18:0/16:1(9Z)/22:5(4Z,7Z,10Z,13Z,16Z)/22:5(7Z,10Z,13Z,16Z,19Z)); Coenzyme A; Cytidine monophosphate; Cytidine triphosphate; Dihydroxyacetone phosphate; Glycerol 3-phosphate; Hydrogen Ion; LPA(18:0/0:0); NAD; NADH; PA(18:0/16:1(9Z)); PG(18:0/16:1(9Z)); PGP(18:0/16:1(9Z)); Palmitoleyl-CoA; Phosphate; Pyrophosphate; Stearoyl-CoA; Water

Reactions and transport:
1. NADH + Dihydroxyacetone phosphate + Hydrogen Ion => NAD + Glycerol 3-phosphate; catalysed by Glycerol-3-phosphate dehydrogenase [NAD(+)], cytoplasmic (Gpd1)
2. Stearoyl-CoA + Glycerol 3-phosphate => Coenzyme A + LPA(18:0/0:0); catalysed by Glycerol-3-phosphate acyltransferase 1, mitochondrial (Gpam)
3. LPA(18:0/0:0) + Palmitoleyl-CoA => Coenzyme A + PA(18:0/16:1(9Z)); catalysed by 1-acyl-sn-glycerol-3-phosphate acyltransferase epsilon (Agpat5)
4. Transport: PA(18:0/16:1(9Z)) [Mitochondrial Outer Membrane] => PA(18:0/16:1(9Z)) [Mitochondrial Inner Membrane]
5. Cytidine triphosphate + PA(18:0/16:1(9Z)) => Pyrophosphate + CDP-DG(18:0/16:1(9Z)); catalysed by Phosphatidate cytidylyltransferase 2 (Cds2); EC 2.7.7.41
6. CDP-DG(18:0/16:1(9Z)) + Glycerol 3-phosphate => Cytidine monophosphate + PGP(18:0/16:1(9Z)); catalysed by CDP-diacylglycerol--glycerol-3-phosphate 3-phosphatidyltransferase, mitochondrial (Pgs1); EC 2.7.8.5
7. Water + PGP(18:0/16:1(9Z)) => PG(18:0/16:1(9Z)) + Phosphate; catalysed by Phosphatidylglycerophosphatase and protein-tyrosine phosphatase 1 (Ptpmt1)
8. PG(18:0/16:1(9Z)) + CDP-DG(22:5(4Z,7Z,10Z,13Z,16Z)/22:5(7Z,10Z,13Z,16Z,19Z)) => Cytidine monophosphate + CL(18:0/16:1(9Z)/22:5(4Z,7Z,10Z,13Z,16Z)/22:5(7Z,10Z,13Z,16Z,19Z)); catalysed by Cardiolipin synthase (CMP-forming) (Crls1)

Linked pathways:
Glycolysis via Dihydroxyacetone phosphate